Arachidonic acid metabolism in Caecibacter massiliensis == Megasphaera hexanoica (metagenomic species pangenome msp_0659)
Subsystem of Gut microbiome atlas model msp_0659, a genome-scale metabolic model of Caecibacter massiliensis == Megasphaera hexanoica (metagenomic species pangenome msp_0659). It holds 3 reactions.
The model file names no subsystems; reactions are grouped by the subsystem or pathway that their identifiers have in BiGG, VMH, KEGG or MetaCyc, so a group may be only a fragment of its pathway.

1. Glutathione: 5-HPETE oxidoreductase, EC 1.11.1.9
   2 GSH + 5(S)-HPETE => H2O + Oxidized glutathione + 5-HETE  (cytosol)

2. Glutathione: 15-HPETE oxidoreductase, EC 1.11.1.9
   2 GSH + 15(S)-HPETE => H2O + Oxidized glutathione + 15(S)-HETE  (cytosol)

3. (5-Glutamyl)-peptide:amino-acid 5-glutamyltransferase, EC 2.3.2.2
   Leukotriene C4 + Amino acid <=> LTD4 + 5-L-Glutamyl amino acid  (cytosol)